One subsystem of AGORA 1.03 Parabacteroides johnsonii DSM 18315, a genome-scale metabolic model of Parabacteroides johnsonii DSM 18315: 11 reactions and 7 genes.

- Glyceraldehyde 3-phosphate + H+ + pyruvate → CO2 + 1-deoxy-D-xylulose 5-phosphate in the cytosol. 1-deoxy-D-xylulose 5-phosphate synthase (EC 2.2.1.7), encoded by 537006.5.peg.3131.
- 1-deoxy-D-xylulose 5-phosphate + H+ + NADPH ⇌ 2-C-methyl-D-erythritol 4-phosphate + NADP+ in the cytosol. 1-deoxy-D-xylulose reductoisomerase, reversible, encoded by 537006.5.peg.2520.
- 2-C-methyl-D-erythritol 4-phosphate + CTP + H+ → 4-(cytidine 5-diphospho)-2-C-methyl-D-erythritol + Diphosphate in the cytosol. 2-C-methyl-D-erythritol 4-phosphate cytidylyltransferase (EC 2.7.7.60), encoded by 537006.5.peg.3763.
- 4-(cytidine 5-diphospho)-2-C-methyl-D-erythritol + ATP → 2-phospho-4-(cytidine 5-diphospho)-2-C-methyl-D-erythritol + ADP + H+ in the cytosol. 4-(cytidine 5-diphospho)-2-C-methyl-D-erythritol kinase (EC 2.7.1.148), encoded by 537006.5.peg.1850.
- 2-phospho-4-(cytidine 5-diphospho)-2-C-methyl-D-erythritol → 2-C-methyl-D-erythritol 2,4-cyclodiphosphate + CMP in the cytosol. 2-C-methyl-D-erythritol 2,4-cyclodiphosphate synthase (EC 4.6.1.12), encoded by 537006.5.peg.165.
- 2-C-methyl-D-erythritol 2,4-cyclodiphosphate + NADH → 1-hydroxy-2-methyl-2-(E)-butenyl 4-diphosphate + H2O + NAD+ in the cytosol. 2C-methyl-D-erythritol 2,4 cyclodiphosphate dehydratase, encoded by 537006.5.peg.385.
- 1-hydroxy-2-methyl-2-(E)-butenyl 4-diphosphate + H+ + NADH → Dimethylallyl diphosphate + H2O + NAD+ in the cytosol. 1-hydroxy-2-methyl-2-(E)-butenyl 4-diphosphate reductase (dmpp) (EC 1.17.1.2), encoded by 537006.5.peg.3346.
- 1-hydroxy-2-methyl-2-(E)-butenyl 4-diphosphate + H+ + NADPH ⇌ Dimethylallyl diphosphate + H2O + NADP+ in the cytosol. 4-hydroxy-3-methylbut-2-enyl diphosphate reductase (NADP), reversible, encoded by 537006.5.peg.3346.
- 1-hydroxy-2-methyl-2-(E)-butenyl 4-diphosphate + H+ + NADH → H2O + Isopentenyl diphosphate + NAD+ in the cytosol. 1-hydroxy-2-methyl-2-(E)-butenyl 4-diphosphate reductase (ipdp) (EC 1.17.1.2), encoded by 537006.5.peg.3346.
- Farnesyl diphosphate + 4 Isopentenyl diphosphate → all-trans-Heptaprenyl diphosphate + 4 Diphosphate in the cytosol. prenyl transferase, no gene assigned.
- 1-hydroxy-2-methyl-2-(E)-butenyl 4-diphosphate + H+ + NADPH → H2O + Isopentenyl diphosphate + NADP+ in the cytosol. isopentenyl-diphosphateNAD(P)+ oxidoreductase, encoded by 537006.5.peg.3346.

Subsystem: Terpenoid backbone biosynthesis